Microbial metabolism in diverse environments - Megamonas funiformis
KEGG pathway mfun01120
Organism: Megamonas funiformis (Prokaryotes > Bacteria > other Bacillota > Megamonas)
The steps and any description are KEGG's general ones. This genome's genes are matched to them by orthology.
Class: Pathway map

Pentose phosphate pathway, oxidative phase, glucose-6P => ribulose-5P (module M00006, complete in this genome):
Step 1: beta-D-Glucose 6-phosphate <=> D-Glucono-1,5-lactone 6-phosphate. beta-D-Glucose 6-phosphate + NADP+ <=> D-Glucono-1,5-lactone 6-phosphate + NADPH + H+ (R02736, EC 1.1.1.363, 1.1.1.49). Catalysed by glucose-6-phosphate 1-dehydrogenase: zwf (GXM21_06555). Alternatively: beta-D-Glucose 6-phosphate + NAD+ <=> D-Glucono-1,5-lactone 6-phosphate + NADH + H+ (R10907, EC 1.1.1.363). Catalysed by glucose-6-phosphate 1-dehydrogenase: zwf.
Step 2: D-Glucono-1,5-lactone 6-phosphate <=> 6-Phospho-D-gluconate. D-Glucono-1,5-lactone 6-phosphate + H2O <=> 6-Phospho-D-gluconate (R02035, EC 3.1.1.31). Catalysed by 6-phosphogluconolactonase: GXM21_06550.
Step 3: 6-Phospho-D-gluconate <=> D-Ribulose 5-phosphate. 6-Phospho-D-gluconate + NADP+ <=> D-Ribulose 5-phosphate + CO2 + NADPH + H+ (R01528, EC 1.1.1.44). Catalysed by 6-phosphogluconate dehydrogenase: gndA (GXM21_11980). Alternatively: 6-Phospho-D-gluconate + NAD+ <=> D-Ribulose 5-phosphate + CO2 + NADH + H+ (R10221, EC 1.1.1.343). Catalysed by 6-phosphogluconate dehydrogenase: gndA.

Pentose phosphate pathway (Pentose phosphate cycle) (module M00004, partly present):
Step 1: beta-D-Glucose 6-phosphate <=> D-Glucono-1,5-lactone 6-phosphate. Reaction R02736 (zwf), as in step 1 of module M00006. Alternatively: Reaction R10907 (zwf), as in step 1 of module M00006.
Step 2: D-Glucono-1,5-lactone 6-phosphate <=> 6-Phospho-D-gluconate. Reaction R02035 (GXM21_06550), as in step 2 of module M00006.
Step 3: 6-Phospho-D-gluconate <=> D-Ribulose 5-phosphate. Reaction R01528 (gndA), as in step 3 of module M00006. Alternatively: Reaction R10221 (gndA), as in step 3 of module M00006.
Step 4: D-Ribulose 5-phosphate <=> D-Xylulose 5-phosphate (R01529, EC 5.1.3.1). Catalysed by ribulose-phosphate 3-epimerase: rpe (GXM21_00055), rpe (GXM21_04000), GXM21_04005.
Step 5: From the product of step 3: D-Ribulose 5-phosphate <=> D-Ribose 5-phosphate. D-Ribose 5-phosphate <=> D-Ribulose 5-phosphate (R01056, EC 5.3.1.6). Catalysed by ribose 5-phosphate isomerase B: rpiB (GXM21_03990), rpiB (GXM21_09650).
Step 6: D-Ribose 5-phosphate + D-Xylulose 5-phosphate <=> Sedoheptulose 7-phosphate + D-Glyceraldehyde 3-phosphate. Sedoheptulose 7-phosphate + D-Glyceraldehyde 3-phosphate <=> D-Ribose 5-phosphate + D-Xylulose 5-phosphate (R01641, EC 2.2.1.1). Catalysed by transketolase: tkt (GXM21_02610), tkt (GXM21_03995).
Step 7: Sedoheptulose 7-phosphate + D-Glyceraldehyde 3-phosphate <=> D-Erythrose 4-phosphate + D-Fructose 6-phosphate. Reaction R08575. No gene is listed for this step.
Step 8: D-Erythrose 4-phosphate + D-Xylulose 5-phosphate <=> D-Fructose 6-phosphate + D-Glyceraldehyde 3-phosphate. D-Fructose 6-phosphate + D-Glyceraldehyde 3-phosphate <=> D-Erythrose 4-phosphate + D-Xylulose 5-phosphate (R01067, EC 2.2.1.1). Catalysed by transketolase: tkt.
Step 9: D-Fructose 6-phosphate <=> alpha-D-Glucose 6-phosphate. alpha-D-Glucose 6-phosphate <=> D-Fructose 6-phosphate (R13199, EC 5.3.1.9). Catalysed by glucose-6-phosphate isomerase: GXM21_10805.
Step 10: alpha-D-Glucose 6-phosphate <=> beta-D-Glucose 6-phosphate (R02739, EC 5.3.1.9). Catalysed by glucose-6-phosphate isomerase: GXM21_10805.

Reductive pentose phosphate cycle (Calvin cycle) (module M00165, partly present):
Step 1: CO2 + D-Ribulose 1,5-bisphosphate <=> 3-Phospho-D-glycerate. Reaction R00024. No gene is listed for this step.
Step 2: 3-Phospho-D-glycerate <=> 3-Phospho-D-glyceroyl phosphate. ATP + 3-Phospho-D-glycerate <=> ADP + 3-Phospho-D-glyceroyl phosphate (R01512, EC 2.7.2.3). Catalysed by phosphoglycerate kinase: GXM21_06075.
Step 3: 3-Phospho-D-glyceroyl phosphate <=> D-Glyceraldehyde 3-phosphate. D-Glyceraldehyde 3-phosphate + Orthophosphate + NAD+ <=> 3-Phospho-D-glyceroyl phosphate + NADH + H+ (R01061, EC 1.2.1.12). Catalysed by glyceraldehyde 3-phosphate dehydrogenase (phosphorylating): gap (GXM21_06070).
Step 4: D-Glyceraldehyde 3-phosphate <=> Glycerone phosphate (R01015, EC 5.3.1.1). Catalysed by triosephosphate isomerase (TIM): GXM21_06080.
Step 5: D-Glyceraldehyde 3-phosphate + Glycerone phosphate <=> D-Fructose 1,6-bisphosphate. D-Fructose 1,6-bisphosphate <=> Glycerone phosphate + D-Glyceraldehyde 3-phosphate (R01068, EC 4.1.2.13). Catalysed by fructose-bisphosphate aldolase, class II: GXM21_00145, GXM21_02780, fba (GXM21_03365), GXM21_05020.
Step 6: D-Fructose 1,6-bisphosphate <=> D-Fructose 6-phosphate. D-Fructose 1,6-bisphosphate + H2O <=> D-Fructose 6-phosphate + Orthophosphate (R00762, EC 3.1.3.11). Catalysed by fructose-1,6-bisphosphatase III: GXM21_01245.
Step 7: D-Fructose 6-phosphate + D-Glyceraldehyde 3-phosphate <=> D-Erythrose 4-phosphate + D-Xylulose 5-phosphate. Reaction R01067 (tkt), as in step 8 of module M00004.
Step 8: D-Erythrose 4-phosphate + Glycerone phosphate <=> Sedoheptulose 1,7-bisphosphate. Sedoheptulose 1,7-bisphosphate <=> Glycerone phosphate + D-Erythrose 4-phosphate (R01829, EC 4.1.2.13). Catalysed by fructose-bisphosphate aldolase, class II: GXM21_00145, GXM21_02780, fba, GXM21_05020.
Step 9: From the product of step 7: D-Erythrose 4-phosphate + D-Fructose 6-phosphate <=> Sedoheptulose 7-phosphate + D-Glyceraldehyde 3-phosphate. Reaction R08575. No gene is listed for this step.
Step 10: From the product of step 8: Sedoheptulose 1,7-bisphosphate <=> Sedoheptulose 7-phosphate. Reaction R01845. No gene is listed for this step.
Step 11: Sedoheptulose 7-phosphate + D-Glyceraldehyde 3-phosphate <=> D-Ribose 5-phosphate + D-Xylulose 5-phosphate. Reaction R01641 (tkt), as in step 6 of module M00004.
Step 12: D-Ribose 5-phosphate <=> D-Ribulose 5-phosphate. Reaction R01056 (rpiB), as in step 5 of module M00004.
Step 13: From the product of step 11: D-Xylulose 5-phosphate <=> D-Ribulose 5-phosphate. Reaction R01529 (rpe, GXM21_04005), as in step 4 of module M00004.
Step 14: D-Ribulose 5-phosphate <=> D-Ribulose 1,5-bisphosphate. Reaction R01523. No gene is listed for this step.

Reductive citrate cycle (Arnon-Buchanan cycle) (module M00173, partly present):
Step 1: Acetyl-CoA <=> Pyruvate. 2 Reduced ferredoxin + Acetyl-CoA + CO2 + 2 H+ <=> 2 Oxidized ferredoxin + Pyruvate + CoA (R01196, EC 1.2.7.1, 1.2.7.11). Catalysed by 2-oxoglutarate/2-oxoacid ferredoxin oxidoreductase subunit alpha: GXM21_12330; 2-oxoglutarate/2-oxoacid ferredoxin oxidoreductase subunit beta: GXM21_12335; pyruvate-ferredoxin/flavodoxin oxidoreductase: nifJ (GXM21_05110). Alternatively: Pyruvate + CoA + Oxidized flavodoxin <=> Acetyl-CoA + CO2 + Reduced flavodoxin (R10866, EC 1.2.8.1). Catalysed by pyruvate-ferredoxin/flavodoxin oxidoreductase: nifJ.
Step 2: Pyruvate <=> Phosphoenolpyruvate. Reaction R00199 or R00206. No gene is listed for this step.
Step 3: Phosphoenolpyruvate <=> Oxaloacetate. Reaction R00345. No gene is listed for this step.
Step 4: Oxaloacetate <=> (S)-Malate. (S)-Malate + NAD+ <=> Oxaloacetate + NADH + H+ (R00342, EC 1.1.1.37). Catalysed by malate dehydrogenase: GXM21_02480.
Step 5: (S)-Malate <=> Fumarate. (S)-Malate <=> Fumarate + H2O (R01082, EC 4.2.1.2). Catalysed by fumarate hydratase subunit alpha: GXM21_09190; fumarate hydratase subunit beta: GXM21_09195.
Step 6: Fumarate <=> Succinate. Quinone + Succinate <=> Hydroquinone + Fumarate (R02164, EC 1.3.5.1). Catalysed by succinate dehydrogenase flavoprotein subunit: sdhA (GXM21_09205); succinate dehydrogenase iron-sulfur subunit: sdhB (GXM21_09210); succinate dehydrogenase cytochrome b subunit: GXM21_09200.
Step 7: Succinate <=> Succinyl-CoA. ATP + Succinate + CoA <=> ADP + Orthophosphate + Succinyl-CoA (R00405, EC 6.2.1.5). Catalysed by succinyl-CoA synthetase alpha subunit: sucD (GXM21_10645); succinyl-CoA synthetase beta subunit: sucC (GXM21_10650).
Step 8: Succinyl-CoA <=> 2-Oxoglutarate. 2 Reduced ferredoxin + Succinyl-CoA + CO2 + 2 H+ <=> 2 Oxidized ferredoxin + 2-Oxoglutarate + CoA (R01197, EC 1.2.7.11, 1.2.7.3). Catalysed by 2-oxoglutarate/2-oxoacid ferredoxin oxidoreductase subunit alpha: GXM21_12330; 2-oxoglutarate/2-oxoacid ferredoxin oxidoreductase subunit beta: GXM21_12335; 2-oxoglutarate ferredoxin oxidoreductase subunit delta: GXM21_12325; 2-oxoglutarate ferredoxin oxidoreductase subunit gamma: GXM21_12340.
Step 9: 2-Oxoglutarate <=> Isocitrate. Reaction R00267. No gene is listed for this step.
Step 10: Isocitrate <=> cis-Aconitate. Isocitrate <=> cis-Aconitate + H2O (R01900, EC 4.2.1.3). Catalysed by aconitate hydratase: GXM21_00700.
Step 11: cis-Aconitate <=> Citrate. Citrate <=> cis-Aconitate + H2O (R01325, EC 4.2.1.3). Catalysed by aconitate hydratase: GXM21_00700.
Step 12: Citrate <=> (3S)-Citryl-CoA. Reaction R01322. No gene is listed for this step.
Step 13: (3S)-Citryl-CoA <=> Oxaloacetate + Acetyl-CoA. Reaction R00354. No gene is listed for this step.

Galacturonate degradation, bacteria, galacturonate => pyruvate + glyceraldehyde-3P (module M00631, partly present):
Step 1: D-Galacturonate <=> D-Tagaturonate. Reaction R01983. No gene is listed for this step.
Step 2: D-Tagaturonate <=> D-Altronate. D-Altronate + NAD+ <=> D-Tagaturonate + NADH + H+ (R02555, EC 1.1.1.58). Catalysed by tagaturonate reductase: GXM21_01765.
Step 3: D-Altronate <=> 2-Dehydro-3-deoxy-D-gluconate. D-Altronate <=> 2-Dehydro-3-deoxy-D-gluconate + H2O (R01540, EC 4.2.1.7). Catalysed by altronate hydrolase: GXM21_01760.
Step 4: 2-Dehydro-3-deoxy-D-gluconate <=> 2-Dehydro-3-deoxy-6-phospho-D-gluconate. ATP + 2-Dehydro-3-deoxy-D-gluconate <=> ADP + 2-Dehydro-3-deoxy-6-phospho-D-gluconate (R01541, EC 2.7.1.45). Catalysed by 2-dehydro-3-deoxygluconokinase: GXM21_01790.
Step 5: 2-Dehydro-3-deoxy-6-phospho-D-gluconate <=> Pyruvate + D-Glyceraldehyde 3-phosphate. 2-Dehydro-3-deoxy-6-phospho-D-gluconate <=> D-Glyceraldehyde 3-phosphate + Pyruvate (R05605, EC 4.1.2.14). Catalysed by 2-dehydro-3-deoxyphosphogluconate aldolase / (4S)-4-hydroxy-2-oxoglutarate aldolase: GXM21_01795.

Further reactions:
Acetyl-CoA <=> Malonyl-CoA. ATP + Acetyl-CoA + HCO3- <=> ADP + Orthophosphate + Malonyl-CoA (R00742, EC 6.4.1.2). Catalysed by acetyl-CoA carboxylase, biotin carboxylase subunit: GXM21_00030.
(S)-Methylmalonyl-CoA <=> (R)-Methylmalonyl-CoA. (R)-Methylmalonyl-CoA <=> (S)-Methylmalonyl-CoA (R02765, EC 5.1.99.1). Catalysed by methylmalonyl-CoA/ethylmalonyl-CoA epimerase: mce (GXM21_09815).
(R)-Methylmalonyl-CoA <=> Succinyl-CoA (R00833, EC 5.4.99.2). Catalysed by methylmalonyl-CoA mutase: GXM21_04390, scpA (GXM21_04395); methylmalonyl-CoA mutase, N-terminal domain: GXM21_09830; methylmalonyl-CoA mutase, C-terminal domain: GXM21_09825.
(2S)-Ethylmalonyl-CoA <=> (2R)-Ethylmalonyl-CoA (R09979, EC 5.1.99.1). Catalysed by methylmalonyl-CoA/ethylmalonyl-CoA epimerase: mce.
Oxaloacetate + Acetyl-CoA <=> Citrate. Citrate + CoA <=> Acetyl-CoA + H2O + Oxaloacetate (R00351, EC 2.3.3.1). Catalysed by citrate synthase: GXM21_00695.
2-Oxoglutarate <=> L-Glutamate. L-Glutamate + NADP+ + H2O <=> 2-Oxoglutarate + Ammonia + NADPH + H+ (R00248, EC 1.4.1.13, 1.4.1.4). Catalysed by glutamate dehydrogenase (NADP+): gdhA (GXM21_08845); glutamate synthase (NADPH) large chain: GXM21_00590; glutamate synthase (NADPH) small chain: GXM21_12100.
Glycine <=> L-Serine. 5,10-Methylenetetrahydrofolate + Glycine + H2O <=> Tetrahydrofolate + L-Serine (R00945, EC 2.1.2.1). Catalysed by glycine hydroxymethyltransferase: GXM21_00810, GXM21_04995, GXM21_09645.
D-Glycerate <=> 2-Phospho-D-glycerate. D-Glycerate + ATP <=> 2-Phospho-D-glycerate + ADP (R08572, EC 2.7.1.165). Catalysed by glycerate 2-kinase: GXM21_01050.
2-Phospho-D-glycerate <=> Phosphoenolpyruvate. 2-Phospho-D-glycerate <=> Phosphoenolpyruvate + H2O (R00658, EC 4.2.1.11). Catalysed by enolase 1/2/3: eno (GXM21_06105).
Phenylacetic acid <=> Phenylacetyl-CoA. ATP + Phenylacetic acid + CoA <=> AMP + Diphosphate + Phenylacetyl-CoA (R02539, EC 6.2.1.30). Catalysed by phenylacetate-CoA ligase: GXM21_00765.
2-(1,2-Epoxy-1,2-dihydrophenyl)acetyl-CoA <=> 2-Oxepin-2(3H)-ylideneacetyl-CoA (R09837, EC 5.3.3.18). Catalysed by 2-(1,2-epoxy-1,2-dihydrophenyl)acetyl-CoA isomerase: GXM21_01055.
3-Oxo-5,6-dehydrosuberyl-CoA <=> 5-Carboxy-2-pentenoyl-CoA. 3-Oxo-5,6-dehydrosuberyl-CoA + CoA <=> 5-Carboxy-2-pentenoyl-CoA + Acetyl-CoA (R09839, EC 2.3.1.223). Catalysed by 2-(1,2-epoxy-1,2-dihydrophenyl)acetyl-CoA isomerase: GXM21_01055.
Formate + Tetrahydrofolate <=> 10-Formyltetrahydrofolate. Tetrahydrofolate + Formate + ATP <=> ADP + Orthophosphate + 10-Formyltetrahydrofolate (R00943, EC 6.3.4.3). Catalysed by formate--tetrahydrofolate ligase: GXM21_02950.
10-Formyltetrahydrofolate <=> 5,10-Methenyltetrahydrofolate. 5,10-Methenyltetrahydrofolate + H2O <=> 10-Formyltetrahydrofolate + H+ (R01655, EC 3.5.4.9). Catalysed by methylenetetrahydrofolate dehydrogenase (NADP+) / methenyltetrahydrofolate cyclohydrolase: folD (GXM21_02955).
5,10-Methenyltetrahydrofolate <=> 5,10-Methylenetetrahydrofolate. 5,10-Methylenetetrahydrofolate + NADP+ <=> 5,10-Methenyltetrahydrofolate + NADPH (R01220, EC 1.5.1.5). Catalysed by methylenetetrahydrofolate dehydrogenase (NADP+) / methenyltetrahydrofolate cyclohydrolase: folD.
(2R)-3-Sulfolactate <=> 3-Sulfopyruvate. (2R)-3-Sulfolactate + NAD+ <=> 3-Sulfopyruvate + NADH + H+ (R07136, EC 1.1.1.37). Catalysed by malate dehydrogenase: GXM21_02480.
L-Aspartate <=> 4-Phospho-L-aspartate. ATP + L-Aspartate <=> ADP + 4-Phospho-L-aspartate (R00480, EC 2.7.2.4). Catalysed by aspartate kinase: GXM21_06665.
4-Phospho-L-aspartate <=> L-Aspartate 4-semialdehyde. L-Aspartate 4-semialdehyde + Orthophosphate + NADP+ <=> 4-Phospho-L-aspartate + NADPH + H+ (R02291, EC 1.2.1.11). Catalysed by aspartate-semialdehyde dehydrogenase: GXM21_03275.
Ascorbate <=> L-Ascorbate 6-phosphate. Protein N(pi)-phospho-L-histidine + Ascorbate <=> Protein histidine + L-Ascorbate 6-phosphate (R07671, EC 2.7.1.194). Catalysed by ascorbate PTS system EIIA or EIIAB component: GXM21_05040; ascorbate PTS system EIIB component: GXM21_05035; ascorbate PTS system EIIC component: GXM21_05030.
L-Ribulose 5-phosphate <=> D-Xylulose 5-phosphate (R05850, EC 5.1.3.4). Catalysed by L-ribulose-5-phosphate 4-epimerase: GXM21_11750, GXM21_12440.
D-Fructose 6-phosphate <=> D-Fructose 1,6-bisphosphate. ATP + D-Fructose 6-phosphate <=> ADP + D-Fructose 1,6-bisphosphate (R00756, EC 2.7.1.11). Catalysed by 6-phosphofructokinase 1: pfkA (GXM21_02415), pfkA (GXM21_12455).
Oxaloacetate <=> Phosphoenolpyruvate. ATP + Oxaloacetate <=> ADP + Phosphoenolpyruvate + CO2 (R00341, EC 4.1.1.49). Catalysed by phosphoenolpyruvate carboxykinase (ATP): pckA (GXM21_07075).
3'-Phosphoadenylyl sulfate <=> Sulfite. Thioredoxin + 3'-Phosphoadenylyl sulfate <=> Thioredoxin disulfide + Sulfite + Adenosine 3',5'-bisphosphate (R02021, EC 1.8.4.8). Catalysed by phosphoadenosine phosphosulfate reductase: GXM21_12180.
Ethylene glycol <=> Glycolaldehyde. Ethylene glycol + NAD+ <=> Glycolaldehyde + NADH + H+ (R01781, EC 1.1.1.77). Catalysed by lactaldehyde reductase: fucO (GXM21_01235).
Succinate <=> Succinyl-CoA. Succinyl-CoA + Acetate <=> Acetyl-CoA + Succinate (R10343, EC 2.8.3.18). Catalysed by succinyl-CoA:acetate CoA-transferase: GXM21_09835.
Pyruvate <=> Phosphoenolpyruvate. ATP + Pyruvate <=> ADP + Phosphoenolpyruvate (R00200, EC 2.7.1.40). Catalysed by pyruvate kinase: pyk (GXM21_06100).
Phosphonoacetaldehyde <=> Acetaldehyde. Phosphonoacetaldehyde + H2O <=> Acetaldehyde + Orthophosphate (R00747, EC 3.11.1.1). Catalysed by phosphonoacetaldehyde hydrolase: GXM21_04040.
Pyruvate <=> Acetyl-CoA. Pyruvate + CoA + NAD+ <=> Acetyl-CoA + CO2 + NADH + H+ (R00209, EC 1.2.1.104). Catalysed by dihydrolipoyl dehydrogenase: lpdA (GXM21_00845).
L-Glutamate <=> L-Glutamine. 2 L-Glutamate + NADP+ <=> L-Glutamine + 2-Oxoglutarate + NADPH + H+ (R00114, EC 1.4.1.13). Catalysed by glutamate synthase (NADPH) large chain: GXM21_00590; glutamate synthase (NADPH) small chain: GXM21_12100.
2-Oxoglutarate <=> Succinyl-CoA. 2-Oxoglutarate + CoA + NAD+ <=> Succinyl-CoA + CO2 + NADH + H+ (R08549, EC 1.2.1.105). Catalysed by dihydrolipoyl dehydrogenase: lpdA.
L-Glutamyl-tRNA(Glu) <=> (S)-4-Amino-5-oxopentanoate. L-Glutamyl-tRNA(Glu) + NADPH + H+ <=> (S)-4-Amino-5-oxopentanoate + tRNA(Glu) + NADP+ (R04109, EC 1.2.1.70). Catalysed by glutamyl-tRNA reductase: GXM21_10240.
(S)-4-Amino-5-oxopentanoate <=> 5-Aminolevulinate. 5-Aminolevulinate <=> (S)-4-Amino-5-oxopentanoate (R02272, EC 5.4.3.8). Catalysed by glutamate-1-semialdehyde 2,1-aminomutase: hemL (GXM21_10790).
5-Aminolevulinate <=> Porphobilinogen. 2 5-Aminolevulinate <=> Porphobilinogen + 2 H2O (R00036, EC 4.2.1.24). Catalysed by porphobilinogen synthase: hemB (GXM21_10225).
Porphobilinogen <=> Hydroxymethylbilane. 4 Porphobilinogen + H2O <=> Hydroxymethylbilane + 4 Ammonia (R00084, EC 2.5.1.61). Catalysed by hydroxymethylbilane synthase: hemC (GXM21_10235).
Hydroxymethylbilane <=> Uroporphyrinogen III. Hydroxymethylbilane <=> Uroporphyrinogen III + H2O (R03165, EC 4.2.1.75). Catalysed by uroporphyrinogen III methyltransferase / synthase: cobA (GXM21_10230).
Uroporphyrinogen III <=> Precorrin 2. 2 S-Adenosyl-L-methionine + Uroporphyrinogen III <=> 2 S-Adenosyl-L-homocysteine + Precorrin 2 (R03194, EC 2.1.1.107). Catalysed by uroporphyrinogen III methyltransferase / synthase: cobA.
Isocitrate <=> 2-Oxoglutarate. Isocitrate + NAD+ <=> 2-Oxoglutarate + CO2 + NADH + H+ (R00709, EC 1.1.1.41). Catalysed by isocitrate dehydrogenase (NAD+): GXM21_00690.
3-Phospho-D-glycerate <=> 3-Phosphonooxypyruvate. 3-Phospho-D-glycerate + NAD+ <=> 3-Phosphonooxypyruvate + NADH + H+ (R01513, EC 1.1.1.95). Catalysed by D-3-phosphoglycerate dehydrogenase / 2-oxoglutarate reductase: GXM21_00670, GXM21_01785, GXM21_02485.
Glycerone phosphate <=> Methylglyoxal. Glycerone phosphate <=> Methylglyoxal + Orthophosphate (R01016, EC 4.2.3.3). Catalysed by methylglyoxal synthase: GXM21_10250.
D-Ribose 5-phosphate <=> 5-Phospho-alpha-D-ribose 1-diphosphate. ATP + D-Ribose 5-phosphate <=> AMP + 5-Phospho-alpha-D-ribose 1-diphosphate (R01049, EC 2.7.6.1). Catalysed by ribose-phosphate pyrophosphokinase: GXM21_12010.
Glutaconyl-1-CoA <=> Crotonoyl-CoA. Glutaconyl-1-CoA <=> Crotonoyl-CoA + CO2 (R03028, EC 1.3.8.6, 7.2.4.5). Catalysed by carboxybiotin decarboxylase: GXM21_09700; glutaconyl-CoA/methylmalonyl-CoA decarboxylase subunit gamma: GXM21_09805; glutaconyl-CoA/methylmalonyl-CoA decarboxylase subunit delta: GXM21_09705.
D-Lysine <=> 6-Amino-2-oxohexanoate. D-Lysine + 2-Oxo acid <=> 6-Amino-2-oxohexanoate + D-Amino acid (R02851, EC 2.6.1.21). Catalysed by D-alanine transaminase: GXM21_08270.
L-Serine <=> O-Acetyl-L-serine. L-Serine + Acetyl-CoA <=> O-Acetyl-L-serine + CoA (R00586, EC 2.3.1.30). Catalysed by serine O-acetyltransferase: cysE (GXM21_08715).
Hydrogen sulfide + O-Acetyl-L-serine <=> Acetate + L-Cysteine. O-Acetyl-L-serine + Hydrogen sulfide <=> L-Cysteine + Acetate (R00897, EC 2.5.1.47). Catalysed by cysteine synthase: cysK (GXM21_02915).
L-Serine <=> 5,10-Methylenetetrahydromethanopterin. L-Serine + 5,6,7,8-Tetrahydromethanopterin <=> 5,10-Methylenetetrahydromethanopterin + Glycine + H2O (R09099, EC 2.1.2.1). Catalysed by glycine hydroxymethyltransferase: GXM21_00810, GXM21_04995, GXM21_09645.
2-Phospho-D-glycerate <=> 3-Phospho-D-glycerate (R01518, EC 5.4.2.12). Catalysed by 2,3-bisphosphoglycerate-independent phosphoglycerate mutase: GXM21_06085.
alpha-D-Glucose 6-phosphate <=> beta-D-Fructose 6-phosphate (R02740, EC 5.3.1.9). Catalysed by glucose-6-phosphate isomerase: GXM21_10805.
4-Hydroxybenzoate <=> Phenol. 4-Hydroxybenzoate <=> Phenol + CO2 (R01238, EC 4.1.1.61). Catalysed by flavin prenyltransferase: GXM21_03380.
D-Gluconic acid <=> 6-Phospho-D-gluconate. ATP + D-Gluconic acid <=> ADP + 6-Phospho-D-gluconate (R01737, EC 2.7.1.12). Catalysed by gluconokinase: GXM21_11990.
L-Aspartate 4-semialdehyde <=> (2S,4S)-4-Hydroxy-2,3,4,5-tetrahydrodipicolinate. L-Aspartate 4-semialdehyde + Pyruvate <=> (2S,4S)-4-Hydroxy-2,3,4,5-tetrahydrodipicolinate + H2O (R10147, EC 4.3.3.7). Catalysed by 4-hydroxy-tetrahydrodipicolinate synthase: dapA (GXM21_00665), GXM21_06595.
(S)-Allantoin <=> Allantoate. (S)-Allantoin + H2O <=> Allantoate (R02425, EC 3.5.2.5). Catalysed by allantoinase: GXM21_03775.
Ammonia <=> L-Glutamine. ATP + L-Glutamate + Ammonia <=> ADP + Orthophosphate + L-Glutamine (R00253, EC 6.3.1.2). Catalysed by glutamine synthetase: GXM21_05270.
3'-Phosphoadenylyl sulfate <=> Adenylyl sulfate. 3'-Phosphoadenylyl sulfate + H2O <=> Adenylyl sulfate + Orthophosphate (R00508, EC 3.1.3.7). Catalysed by bifunctional oligoribonuclease and PAP phosphatase NrnA: GXM21_05530.
Thiosulfate <=> Sulfite. Thiosulfate + Cyanide ion <=> Sulfite + Thiocyanate (R01931, EC 2.8.1.1). Catalysed by thiosulfate sulfurtransferase: GXM21_07670.
D-Glucose 1-phosphate <=> UDP-glucose. UTP + D-Glucose 1-phosphate <=> Diphosphate + UDP-glucose (R00289, EC 2.7.7.9). Catalysed by UTP--glucose-1-phosphate uridylyltransferase: galU (GXM21_11180).
UDP-glucose <=> UDP-glucuronate. UDP-glucose + H2O + 2 NAD+ <=> UDP-glucuronate + 2 NADH + 2 H+ (R00286, EC 1.1.1.22). Catalysed by UDPglucose 6-dehydrogenase: GXM21_10830.
D-Fructose 1-phosphate <=> Glycerone phosphate. D-Fructose 1-phosphate <=> Glycerone phosphate + D-Glyceraldehyde (R02568, EC 4.1.2.13). Catalysed by fructose-bisphosphate aldolase, class II: GXM21_00145, GXM21_02780, fba, GXM21_05020.
alpha-D-Glucose <=> beta-D-Glucose (R01602, EC 5.1.3.3). Catalysed by aldose 1-epimerase: GXM21_01130.
beta-D-Glucose <=> beta-D-Glucose 6-phosphate. ATP + beta-D-Glucose <=> ADP + beta-D-Glucose 6-phosphate (R01600, EC 2.7.1.1). Catalysed by hexokinase: GXM21_12080.
alpha-D-Glucose <=> alpha-D-Glucose 6-phosphate. ATP + alpha-D-Glucose <=> ADP + alpha-D-Glucose 6-phosphate (R01786, EC 2.7.1.1). Catalysed by hexokinase: GXM21_12080.
Butanoyl-CoA <=> Crotonoyl-CoA. Butanoyl-CoA + NAD+ <=> Crotonoyl-CoA + NADH + H+ (R01171, EC 1.3.1.44). Catalysed by enoyl-[acyl-carrier protein] reductase / trans-2-enoyl-CoA reductase (NAD+): GXM21_06295.
myo-Inositol <=> 2,4,6/3,5-Pentahydroxycyclohexanone. myo-Inositol + NAD+ <=> 2,4,6/3,5-Pentahydroxycyclohexanone + NADH + H+ (R01183, EC 1.1.1.18). Catalysed by myo-inositol 2-dehydrogenase / D-chiro-inositol 1-dehydrogenase: GXM21_00225, iolG (GXM21_00245).
2,4,6/3,5-Pentahydroxycyclohexanone <=> 3D-3,5/4-Trihydroxycyclohexane-1,2-dione. 2,4,6/3,5-Pentahydroxycyclohexanone <=> 3D-3,5/4-Trihydroxycyclohexane-1,2-dione + H2O (R02782, EC 4.2.1.44). Catalysed by inosose dehydratase: iolE (GXM21_00195).
3D-3,5/4-Trihydroxycyclohexane-1,2-dione <=> 5-Deoxy-D-glucuronate. 3D-3,5/4-Trihydroxycyclohexane-1,2-dione + H2O <=> 5-Deoxy-D-glucuronate (R08603, EC 3.7.1.22). Catalysed by 3D-(3,5/4)-trihydroxycyclohexane-1,2-dione acylhydrolase (decyclizing): iolD (GXM21_00160).
5-Deoxy-D-glucuronate <=> 2-Deoxy-5-keto-D-gluconic acid (R08503, EC 5.3.1.30). Catalysed by 5-deoxy-glucuronate isomerase: GXM21_00155.
2-Deoxy-5-keto-D-gluconic acid <=> 2-Deoxy-5-keto-D-gluconic acid 6-phosphate. 2-Deoxy-5-keto-D-gluconic acid + ATP <=> 2-Deoxy-5-keto-D-gluconic acid 6-phosphate + ADP (R05661, EC 2.7.1.92). Catalysed by 5-dehydro-2-deoxygluconokinase: iolC (GXM21_00150).
Benzoyl phosphate <=> Benzoate. Benzoyl phosphate + H2O <=> Benzoate + Orthophosphate (R01421, EC 3.6.1.7). Catalysed by acylphosphatase: GXM21_06545.
L-Homoserine <=> O-Phospho-L-homoserine. ATP + L-Homoserine <=> ADP + O-Phospho-L-homoserine (R01771, EC 2.7.1.39). Catalysed by homoserine kinase: GXM21_08995.
O-Phospho-L-homoserine <=> L-Threonine. O-Phospho-L-homoserine + H2O <=> L-Threonine + Orthophosphate (R01466, EC 4.2.3.1). Catalysed by threonine synthase: GXM21_01280, GXM21_06670.
L-Threonine <=> Glycine. L-Threonine <=> Glycine + Acetaldehyde (R00751, EC 4.1.2.48). Catalysed by threonine aldolase: GXM21_08785.
L-Homoserine <=> L-Aspartate 4-semialdehyde. L-Homoserine + NAD+ <=> L-Aspartate 4-semialdehyde + NADH + H+ (R01773, EC 1.1.1.3). Catalysed by homoserine dehydrogenase: GXM21_09000.
L-Homoserine <=> L-Aspartate 4-semialdehyde. L-Homoserine + NADP+ <=> L-Aspartate 4-semialdehyde + NADPH + H+ (R01775, EC 1.1.1.3). Catalysed by homoserine dehydrogenase: GXM21_09000.
L-Homoserine <=> O-Succinyl-L-homoserine. Succinyl-CoA + L-Homoserine <=> CoA + O-Succinyl-L-homoserine (R01777, EC 2.3.1.46). Catalysed by homoserine O-succinyltransferase/O-acetyltransferase: metA (GXM21_00125).
L-Rhamnulose <=> L-Rhamnulose 1-phosphate. ATP + L-Rhamnulose <=> ADP + L-Rhamnulose 1-phosphate (R03014, EC 2.7.1.5). Catalysed by rhamnulokinase: GXM21_06430.
L-Rhamnulose 1-phosphate <=> (S)-Lactaldehyde + Glycerone phosphate. L-Rhamnulose 1-phosphate <=> Glycerone phosphate + (S)-Lactaldehyde (R02263, EC 4.1.2.19). Catalysed by rhamnulose-1-phosphate aldolase: rhaD (GXM21_01110).
(S)-Lactate <=> Pyruvate. (S)-Lactate + NAD+ <=> Pyruvate + NADH + H+ (R00703, EC 1.1.1.27). Catalysed by L-lactate dehydrogenase: GXM21_01580, GXM21_10635, GXM21_10970.
D-Mannonate <=> D-Fructuronate. D-Mannonate + NAD+ <=> D-Fructuronate + NADH + H+ (R02454, EC 1.1.1.57). Catalysed by fructuronate reductase: GXM21_01830.
LL-2,6-Diaminoheptanedioate <=> meso-2,6-Diaminoheptanedioate (R02735, EC 5.1.1.7). Catalysed by diaminopimelate epimerase: GXM21_06725.
meso-2,6-Diaminoheptanedioate <=> L-Lysine. meso-2,6-Diaminoheptanedioate <=> L-Lysine + CO2 (R00451, EC 4.1.1.20). Catalysed by diaminopimelate decarboxylase: lysA (GXM21_09690).
L-Fucose <=> L-Fuculose (R03163, EC 5.3.1.25, 5.3.1.3). Catalysed by L-fucose/D-arabinose isomerase: GXM21_06440.
L-Fuculose 1-phosphate <=> (S)-Lactaldehyde + Glycerone phosphate. L-Fuculose 1-phosphate <=> Glycerone phosphate + (S)-Lactaldehyde (R02262, EC 4.1.2.17). Catalysed by L-fuculose-phosphate aldolase: GXM21_06435.
D-Fructose <=> D-Fructose 1-phosphate. Protein N(pi)-phospho-L-histidine + D-Fructose <=> Protein histidine + D-Fructose 1-phosphate (R03232, EC 2.7.1.202). Catalysed by fructose PTS system EIIBC or EIIC component: GXM21_00365, GXM21_02785.
2-Carboxy-2,5-dihydro-5-oxofuran-2-acetate <=> 2-Oxo-2,3-dihydrofuran-5-acetate. 2-Carboxy-2,5-dihydro-5-oxofuran-2-acetate <=> 2-Oxo-2,3-dihydrofuran-5-acetate + CO2 (R03470, EC 4.1.1.44). Catalysed by 4-carboxymuconolactone decarboxylase: GXM21_02160, GXM21_06170.
D-Allose 6-phosphate <=> D-Allulose 6-phosphate (R09030, EC 5.3.1.6). Catalysed by ribose 5-phosphate isomerase B: rpiB.
2-Aminoethylphosphonate <=> Phosphonoacetaldehyde. 2-Aminoethylphosphonate + Pyruvate <=> Phosphonoacetaldehyde + L-Alanine (R04152, EC 2.6.1.37). Catalysed by 2-aminoethylphosphonate-pyruvate transaminase: phnW (GXM21_04035).
O-Phospho-L-serine <=> 3-Phosphonooxypyruvate. O-Phospho-L-serine + 2-Oxoglutarate <=> 3-Phosphonooxypyruvate + L-Glutamate (R04173, EC 2.6.1.52). Catalysed by phosphoserine aminotransferase: serC (GXM21_00550).
2,3,4,5-Tetrahydrodipicolinate <=> (2S,4S)-4-Hydroxy-2,3,4,5-tetrahydrodipicolinate. 2,3,4,5-Tetrahydrodipicolinate + NAD+ + H2O <=> (2S,4S)-4-Hydroxy-2,3,4,5-tetrahydrodipicolinate + NADH + H+ (R04198, EC 1.17.1.8). Catalysed by 4-hydroxy-tetrahydrodipicolinate reductase: GXM21_03270.
2,3,4,5-Tetrahydrodipicolinate <=> (2S,4S)-4-Hydroxy-2,3,4,5-tetrahydrodipicolinate. 2,3,4,5-Tetrahydrodipicolinate + NADP+ + H2O <=> (2S,4S)-4-Hydroxy-2,3,4,5-tetrahydrodipicolinate + NADPH + H+ (R04199, EC 1.17.1.8). Catalysed by 4-hydroxy-tetrahydrodipicolinate reductase: GXM21_03270.
N-Succinyl-LL-2,6-diaminoheptanedioate <=> N-Succinyl-2-L-amino-6-oxoheptanedioate. N-Succinyl-LL-2,6-diaminoheptanedioate + 2-Oxoglutarate <=> N-Succinyl-2-L-amino-6-oxoheptanedioate + L-Glutamate (R04475, EC 2.6.1.17). Catalysed by acetylornithine/N-succinyldiaminopimelate aminotransferase: GXM21_01850.
D-Mannonate <=> 2-Dehydro-3-deoxy-D-gluconate. D-Mannonate <=> 2-Dehydro-3-deoxy-D-gluconate + H2O (R05606, EC 4.2.1.8). Catalysed by mannonate dehydratase: uxuA (GXM21_01815).
2,4-Diamino-6-nitrotoluene <=> 2,4-Diamino-6-hydroxylaminotoluene (R08034, EC 1.12.99.6). Catalysed by hydrogenase large subunit: GXM21_00390; hydrogenase small subunit: GXM21_00385.
1D-chiro-Inositol <=> 1-Keto-D-chiro-inositol. 1D-chiro-Inositol + NAD+ <=> 1-Keto-D-chiro-inositol + NADH + H+ (R09951, EC 1.1.1.369). Catalysed by myo-inositol 2-dehydrogenase / D-chiro-inositol 1-dehydrogenase: GXM21_00225, iolG.
1-Keto-D-chiro-inositol <=> 2,4,6/3,5-Pentahydroxycyclohexanone (R09952, EC 5.3.99.11). Catalysed by 2-keto-myo-inositol isomerase: GXM21_00220.
scyllo-Inositol <=> 2,4,6/3,5-Pentahydroxycyclohexanone. scyllo-Inositol + NADP+ <=> 2,4,6/3,5-Pentahydroxycyclohexanone + NADPH + H+ (R09954, EC 1.1.1.-). Catalysed by scyllo-inositol 2-dehydrogenase (NADP+): GXM21_11680.

Other genes on the map:
GXM21_06425: fucose isomerase [K02431; EC 5.1.3.29]

Modules complete in this genome:
Pentose phosphate pathway, oxidative phase, glucose-6P => ribulose-5P (M00006)
